Reactions with no subsystem in Saccharomyces cerevisiae (part 4 of 11)
Subsystem of Saccharomyces_cerevisiae (Yeast-Species-GEMs, yeastGEM), a genome-scale metabolic model of Saccharomyces cerevisiae. It holds 1897 reactions and 414 genes.

531. arginine transport
   H+ [cytoplasm] + L-arginine [cytoplasm] => H+ [mitochondrion] + L-arginine [mitochondrion]
   Genes: RTC2 [YBR147W]

532. ATP:L-arginine Nomega-phosphotransferase, EC 2.7.3.3
   ADP + H+ + N(omega)-phospho-L-arginine <=> ATP + L-arginine  (cytoplasm)
   Note: NOTES: added after the Biolog update (PR #149); rhea:22940;N(omega)-phospho-L-arginine_P Source

533. L-asparagine transport
   H+ [extracellular] + L-asparagine [extracellular] <=> H+ [cytoplasm] + L-asparagine [cytoplasm]
   Genes: AGP1 [YCL025C] or GNP1 [YDR508C] or GAP1 [YKR039W] or DIP5 [YPL265W]

534. L-asparagine transport
   H+ [vacuole] + L-asparagine [cytoplasm] => H+ [cytoplasm] + L-asparagine [vacuole]
   Genes: AVT1 [YJR001W]

535. asparagine transport
   L-asparagine [cytoplasm] => L-asparagine [mitochondrion]
   Genes: GNP1 [YDR508C]

536. L-carnitine transport
   (R)-carnitine [extracellular] <=> (R)-carnitine [cytoplasm]
   Genes: AGP2 [YBR132C]

537. carnitine transport
   (R)-carnitine [cytoplasm] => (R)-carnitine [peroxisome]

538. carnitine-acetylcarnitine carrier
   (R)-carnitine [cytoplasm] + O-acetylcarnitine [peroxisome] => (R)-carnitine [peroxisome] + O-acetylcarnitine [cytoplasm]

539. carnithine-acetylcarnithine carrier
   (R)-carnitine [mitochondrion] + O-acetylcarnitine [cytoplasm] => (R)-carnitine [cytoplasm] + O-acetylcarnitine [mitochondrion]
   Genes: CRC1 [YOR100C]

540. O-acetylcarnintine transport into mitochondria
   O-acetylcarnitine [cytoplasm] => O-acetylcarnitine [mitochondrion]
   Genes: CRC1 [YOR100C]

541. L-cystine transport
   H+ [vacuole] + L-cystine [vacuole] => H+ [cytoplasm] + L-cystine [cytoplasm]
   Genes: ERS1 [YCR075C]

542. L-glutamine transport
   H+ [extracellular] + L-glutamine [extracellular] <=> H+ [cytoplasm] + L-glutamine [cytoplasm]
   Genes: AGP1 [YCL025C] or GNP1 [YDR508C] or GAP1 [YKR039W] or DIP5 [YPL265W]

543. glutaminase
   H2O + L-glutamine => ammonium + L-glutamate  (cytoplasm)
   Genes: SNO3 [YFL060C] or SNO2 [YNL334C]

544. L-glutamine transport
   H+ [vacuole] + L-glutamine [cytoplasm] => H+ [cytoplasm] + L-glutamine [vacuole]
   Genes: AVT1 [YJR001W]

545. L-glutamine transport
   L-glutamine [cytoplasm] <=> L-glutamine [nucleus]

546. L-glutamine transport
   L-glutamine [cytoplasm] <=> L-glutamine [mitochondrion]
   Note: NOTES: added after Gapfilling (PR #185); MNXR100259

547. Glutamyl-tRNA(Gln) amidotransferase subunit B, mitochondrial (Glu-AdT subunit B) (EC 6.3.5.-) (Cytochrome c oxidase assembly factor PET112)
   ATP + H2O + L-glutamyl-tRNA(Gln) + L-glutamine => ADP + 2 H+ + L-glutamate + phosphate + Gln-tRNA(Gln)  (mitochondrion)
   Genes: PET112 [YBL080C]
   Note: NOTES: added after new annotation (PR #142)

548. L-histidine transport
   H+ [extracellular] + L-histidine [extracellular] <=> H+ [cytoplasm] + L-histidine [cytoplasm]
   Genes: TAT1 [YBR069C] or HIP1 [YGR191W] or GAP1 [YKR039W]

549. hnRNP arginine N-methyltransferase, EC 2.1.1.-
   L-histidine + S-adenosyl-L-methionine => H+ + N(pros)-methyl-L-histidine + S-adenosyl-L-homocysteine  (cytoplasm)
   Genes: HMT1 [YBR034C]

550. L-histidine transport, vacuolar
   H+ [vacuole] + L-histidine [cytoplasm] => H+ [cytoplasm] + L-histidine [vacuole]
   Genes: YPQ1 [YOL092W] or VBA2 [YBR293W] or VBA3 [YCL069W] or VBA1 [YMR088C]

551. Probable vacuolar amino acid transporter YPQ3 (PQ-loop repeat-containing protein 3) (Protein RTC2) (Restriction of telomere capping protein 2)
   L-histidine [vacuole] <=> L-histidine [cytoplasm]
   Genes: RTC2 [YBR147W] or YPQ2 [YDR352W]
   Note: NOTES: added after new annotation (PR #142)

552. L-histidine transport, mitochondrial
   L-histidine [cytoplasm] => L-histidine [mitochondrion]
   Genes: RTC2 [YBR147W]

553. L-isoleucine transport
   H+ [extracellular] + L-isoleucine [extracellular] <=> H+ [cytoplasm] + L-isoleucine [cytoplasm]
   Genes: BAP2 [YBR068C] or TAT1 [YBR069C] or AGP1 [YCL025C] or BAP3 [YDR046C] or GAP1 [YKR039W]

554. L-isoleucine transport
   H+ [vacuole] + L-isoleucine [cytoplasm] => H+ [cytoplasm] + L-isoleucine [vacuole]
   Genes: AVT1 [YJR001W]

555. L-lactate transport
   (S)-lactate [extracellular] + H+ [extracellular] => (S)-lactate [cytoplasm] + H+ [cytoplasm]
   Genes: JEN1 [YKL217W]

556. L-leucine transport
   H+ [extracellular] + L-leucine [extracellular] <=> H+ [cytoplasm] + L-leucine [cytoplasm]
   Genes: BAP2 [YBR068C] or TAT1 [YBR069C] or AGP1 [YCL025C] or BAP3 [YDR046C] or GNP1 [YDR508C] or GAP1 [YKR039W]

557. L-leucine transport, vacuoluar
   H+ [vacuole] + L-leucine [cytoplasm] => H+ [cytoplasm] + L-leucine [vacuole]
   Genes: AVT1 [YJR001W]

558. L-lysine transport
   H+ [extracellular] + L-lysine [extracellular] <=> H+ [cytoplasm] + L-lysine [cytoplasm]
   Genes: GAP1 [YKR039W] or LYP1 [YNL268W]

559. L-lysine transport
   H+ [vacuole] + L-lysine [cytoplasm] => H+ [cytoplasm] + L-lysine [vacuole]
   Genes: YPQ1 [YOL092W] or VBA2 [YBR293W] or VBA3 [YCL069W] or VBA1 [YMR088C]

560. Probable vacuolar amino acid transporter YPQ3 (PQ-loop repeat-containing protein 3) (Protein RTC2) (Restriction of telomere capping protein 2)
   L-lysine [vacuole] <=> L-lysine [cytoplasm]
   Genes: RTC2 [YBR147W] or YPQ2 [YDR352W]
   Note: NOTES: added after new annotation (PR #142)

561. lysine transport
   L-lysine [cytoplasm] => L-lysine [mitochondrion]
   Genes: RTC2 [YBR147W]

562. L-phenylalanine transport
   H+ [extracellular] + L-phenylalanine [extracellular] <=> H+ [cytoplasm] + L-phenylalanine [cytoplasm]
   Genes: BAP2 [YBR068C] or AGP1 [YCL025C] or BAP3 [YDR046C] or GAP1 [YKR039W] or TAT2 [YOL020W]

563. phenylalanine transport
   L-phenylalanine [cytoplasm] => L-phenylalanine [mitochondrion]

564. L-proline transport
   H+ [extracellular] + L-proline [extracellular] <=> H+ [cytoplasm] + L-proline [cytoplasm]
   Genes: GAP1 [YKR039W] or PUT4 [YOR348C]

565. L-proline transport
   L-proline [cytoplasm] <=> L-proline [mitochondrion]

566. L-proline:tRNA(Pro) ligase (AMP-forming), EC 6.1.1.15
   ATP + L-proline + tRNA(Pro) => AMP + diphosphate + Pro-tRNA(Pro)  (mitochondrion)
   Genes: AIM10 [YER087W]
   Note: NOTES: added after new annotation (PR #142)

567. L-serine transport
   H+ [extracellular] + L-serine [extracellular] <=> H+ [cytoplasm] + L-serine [cytoplasm]
   Genes: AGP1 [YCL025C] or GNP1 [YDR508C] or AGP3 [YFL055W] or GAP1 [YKR039W] or DIP5 [YPL265W] or TMS1 [YDR105C]

568. L-serine transport
   L-serine [cytoplasm] <=> L-serine [endoplasmic reticulum]
   Genes: GAP1 [YKR039W]

569. serine transport
   L-serine [cytoplasm] <=> L-serine [mitochondrion]
   Genes: GNP1 [YDR508C]

570. L-serine transport, cytoplasm-ER membrane
   L-serine [cytoplasm] <=> L-serine [endoplasmic reticulum membrane]
   Genes: GAP1 [YKR039W]

571. L-threonine transport
   H+ [extracellular] + L-threonine [extracellular] <=> H+ [cytoplasm] + L-threonine [cytoplasm]
   Genes: TAT1 [YBR069C] or AGP1 [YCL025C] or BAP3 [YDR046C] or GNP1 [YDR508C] or GAP1 [YKR039W]

572. threonine transport
   L-threonine [cytoplasm] => L-threonine [mitochondrion]
   Genes: GNP1 [YDR508C]

573. ATP:L-threonyl,bicarbonate adenylyltransferase, EC 2.7.7.87
   ATP + bicarbonate + L-threonine => diphosphate + H2O + L-Threonylcarbamoyladenylate  (cytoplasm)
   Genes: SUA5 [YGL169W]
   Note: NOTES: added after new annotation (PR #142)

574. L-threonine transport, vacuoluar
   L-threonine [cytoplasm] <=> L-threonine [vacuole]
   Note: NOTES: added after the Biolog update (PR #149); L-threonine_N Source

575. L-tryptophan transport
   H+ [extracellular] + L-tryptophan [extracellular] <=> H+ [cytoplasm] + L-tryptophan [cytoplasm]
   Genes: BAP2 [YBR068C] or TAT1 [YBR069C] or BAP3 [YDR046C] or GAP1 [YKR039W] or TAT2 [YOL020W]

576. tryptophan transport
   L-tryptophan [cytoplasm] => L-tryptophan [mitochondrion]

577. L-tyrosine transport
   H+ [extracellular] + L-tyrosine [extracellular] <=> H+ [cytoplasm] + L-tyrosine [cytoplasm]
   Genes: BAP2 [YBR068C] or TAT1 [YBR069C] or AGP1 [YCL025C] or BAP3 [YDR046C] or GAP1 [YKR039W] or TAT2 [YOL020W]

578. L-tyrosine transport
   H+ [vacuole] + L-tyrosine [cytoplasm] => H+ [cytoplasm] + L-tyrosine [vacuole]
   Genes: VBA2 [YBR293W] or AVT1 [YJR001W]

579. tyrosine transport
   L-tyrosine [cytoplasm] => L-tyrosine [mitochondrion]

580. tyrosine transport
   L-tyrosine [cytoplasm] <=> L-tyrosine [peroxisome]

581. L-valine transport
   H+ [extracellular] + L-valine [extracellular] <=> H+ [cytoplasm] + L-valine [cytoplasm]
   Genes: BAP2 [YBR068C] or TAT1 [YBR069C] or AGP1 [YCL025C] or BAP3 [YDR046C] or GAP1 [YKR039W]

582. valine transport
   L-valine [cytoplasm] <=> L-valine [mitochondrion]

583. lanosterol transport
   lanosterol [extracellular] <=> lanosterol [cytoplasm]
   Genes: PDR11 [YIL013C] or AUS1 [YOR011W]

584. lanosterol transport, cytoplasm-ER membrane
   lanosterol [cytoplasm] <=> lanosterol [endoplasmic reticulum membrane]

585. lanosterol transport, ER membrane-lipid particle
   lanosterol [endoplasmic reticulum membrane] <=> lanosterol [lipid particle]

586. N,N'-diformyldityrosine transport
   N,N'-diformyldityrosine [cytoplasm] => N,N'-diformyldityrosine [extracellular]
   Genes: DTR1 [YBR180W]

587. NAD transport
   NAD [cytoplasm] => NAD [mitochondrion]
   Genes: YEA6 [YEL006W] or YIA6 [YIL006W]

588. NAD transport
   dAMP [mitochondrion] + NAD [cytoplasm] => dAMP [cytoplasm] + NAD [mitochondrion]
   Genes: YIA6 [YIL006W]

589. NAD transport
   AMP [mitochondrion] + NAD [cytoplasm] => AMP [cytoplasm] + NAD [mitochondrion]
   Genes: YIA6 [YIL006W]

590. NAD transport
   dGMP [mitochondrion] + NAD [cytoplasm] => dGMP [cytoplasm] + NAD [mitochondrion]
   Genes: YIA6 [YIL006W]

591. nicotinate transport
   nicotinate [extracellular] <=> nicotinate [cytoplasm]
   Genes: TNA1 [YGR260W]

592. nicotinate transport
   H+ [cytoplasm] + nicotinate [cytoplasm] <=> H+ [mitochondrion] + nicotinate [mitochondrion]
   Note: NOTES: added after Gapfilling (PR #185); MNXR101858

593. ornithine transport
   H+ [cytoplasm] + ornithine [mitochondrion] => H+ [mitochondrion] + ornithine [cytoplasm]
   Genes: ORT1 [YOR130C]

594. orntithine transport
   H+ [extracellular] + ornithine [extracellular] <=> H+ [cytoplasm] + ornithine [cytoplasm]
   Genes: CAN1 [YEL063C] or GAP1 [YKR039W]

595. pantothenate transport
   (R)-pantothenate [extracellular] + H+ [extracellular] <=> (R)-pantothenate [cytoplasm] + H+ [cytoplasm]
   Genes: FEN2 [YCR028C]

596. phosphate transport
   H+ [extracellular] + phosphate [extracellular] <=> H+ [cytoplasm] + phosphate [cytoplasm]
   Genes: PHO89 [YBR296C] or PHO87 [YCR037C] or PHO90 [YJL198W] or PHO84 [YML123C] or PHO91 [YNR013C]

597. phosphate transport
   H+ [cytoplasm] + phosphate [cytoplasm] => H+ [mitochondrion] + phosphate [mitochondrion]
   Genes: PIC2 [YER053C] or MIR1 [YJR077C]

598. potassium transport
   H+ [extracellular] + potassium [extracellular] <=> H+ [cytoplasm] + potassium [cytoplasm]
   Genes: NHX1 [YDR456W] or TRK1 [YJL129C]

599. Vacuolar cation-chloride cotransporter 1 (Vacuolar homolog of CCC family protein 1), EC 3.6.3.7
   sodium [vacuole] + potassium [vacuole] + chloride [vacuole] <=> potassium [cytoplasm] + sodium [cytoplasm] + chloride [cytoplasm]
   Genes: VHC1 [YBR235W]
   Note: NOTES: added after new annotation (PR #142)

600. Anion/proton exchange transporter GEF1 (CLC protein GEF1) (ClC-A) (ClC-Y1) (Voltage-gated chloride channel) [Cleaved into: GEF1 N-terminal; GEF1 C-terminal]
   chloride [Golgi] <=> chloride [cytoplasm]
   Genes: GEF1 [YJR040W]
   Note: NOTES: added after new annotation (PR #142)

601. chloride transport
   chloride [extracellular] <=> chloride [cytoplasm]
   Genes: BOR1 [YNL275W]
   Note: NOTES:added for BiomassUpdate (PR #174)

602. pyridoxine symport
   H+ [extracellular] + pyridoxine [extracellular] <=> H+ [cytoplasm] + pyridoxine [cytoplasm]
   Genes: TPN1 [YGL186C]

603. S-adenosyl-L-methionine transport
   H+ [extracellular] + S-adenosyl-L-methionine [extracellular] => H+ [cytoplasm] + S-adenosyl-L-methionine [cytoplasm]
   Genes: SAM3 [YPL274W]

604. 3-isopropylmalate 3-methyltransferase, EC 2.1.1.145
   (2R,3S)-3-isopropylmalate + S-adenosyl-L-methionine => 3-hydroxy-2-isopropyl-4-methoxy-4-oxobutanoate + S-adenosyl-L-homocysteine  (cytoplasm)
   Genes: TMT1 [YER175C]

605. diphthine synthase, EC 2.1.1.314
   2-(3-amino-3-carboxypropyl)-L-histidine + S-adenosyl-L-methionine => 2-[3-carboxy-3-(methylammonio)propyl]-L-histidine + H+ + S-adenosyl-L-homocysteine  (cytoplasm)
   Genes: DPH5 [YLR172C]

606. S-adenosyl-L-methionine transport
   S-adenosyl-L-methionine [cytoplasm] <=> S-adenosyl-L-methionine [mitochondrion]
   Genes: PET8 [YNL003C]

607. protein N6-(octanoyl)lysine:sulfur sulfurtransferase, EC 2.8.1.8
   2 S-adenosyl-L-methionine + Protein N6-(octanoyl)lysine + 2 Sulfur donor <=> 2 L-methionine + Protein N6-(lipoyl)lysine + 2 5'-Deoxyadenosine  (mitochondrion)
   Genes: LIP5 [YOR196C]
   Note: NOTES: added after new annotation (PR #142)

608. methionine transport
   L-methionine [mitochondrion] => L-methionine [cytoplasm]
   Genes: GNP1 [YDR508C]

609. octanoyl-[acp]:sulfur sulfurtransferase, EC 2.8.1.8
   octanoyl-ACP + 2 S-adenosyl-L-methionine + 2 Sulfur donor <=> 2 L-methionine + Lipoyl-[acp] + 2 5'-Deoxyadenosine  (mitochondrion)
   Genes: LIP5 [YOR196C]
   Note: NOTES: added after new annotation (PR #142)

610. lipoyl-[acp]:protein N6-lipoyltransferase, EC 2.3.1.181
   Apoprotein + Lipoyl-[acp] <=> ACP1 + Protein N6-(lipoyl)lysine  (mitochondrion)
   Genes: LIP2 [YLR239C]
   Note: NOTES: added after new annotation (PR #142)

611. octanoyl-[acp]:protein N6-octanoyltransferase, EC 2.3.1.181
   octanoyl-ACP + Apoprotein <=> ACP1 + Protein N6-(octanoyl)lysine  (mitochondrion)
   Genes: LIP2 [YLR239C]
   Note: NOTES: added after new annotation (PR #142)

612. cholestenol delta-isomerase, lumped reaction
   oxygen + S-adenosyl-L-methionine + zymosterol => ergosta-5,7,22,24(28)-tetraen-3beta-ol + H+ + 2 H2O + S-adenosyl-L-homocysteine  (cytoplasm)

613. ergosta-5,6,22,24,(28)-tetraen-3beta-ol transport
   ergosta-5,7,22,24(28)-tetraen-3beta-ol [cytoplasm] <=> ergosta-5,7,22,24(28)-tetraen-3beta-ol [endoplasmic reticulum]

614. ergosta-5,7,22,24(28)-tetraen-3beta-ol transport
   ergosta-5,7,22,24(28)-tetraen-3beta-ol [extracellular] <=> ergosta-5,7,22,24(28)-tetraen-3beta-ol [cytoplasm]

615. S-adenosyl-L-methionine transport, cytoplasm-ER membrane
   S-adenosyl-L-methionine [cytoplasm] <=> S-adenosyl-L-methionine [endoplasmic reticulum membrane]

616. S-adenosyl-L-methionine transport
   S-adenosyl-L-methionine [cytoplasm] <=> S-adenosyl-L-methionine [nucleus]
   Note: NOTES: added after Gapfilling (PR #185); MNXR95809

617. S-Adenosyl-L-methionine:histone-L-lysine N6-methyltransferase, EC 2.1.1.43
   S-adenosyl-L-methionine + L-lysine-[histone] <=> H+ + S-adenosyl-L-homocysteine + N6-methyl-L-lysine-[histone]  (nucleus)
   Genes: SET1 [YHR119W] or DOT1 [YDR440W] or SET2 [YJL168C]
   Note: NOTES: added after new annotation (PR #142)

618. S-methylmethionine permease
   H+ [extracellular] + S-methyl-L-methionine [extracellular] => H+ [cytoplasm] + S-methyl-L-methionine [cytoplasm]
   Genes: MMP1 [YLL061W]

619. sodium proton antiporter
   H+ [extracellular] + sodium [cytoplasm] <=> H+ [cytoplasm] + sodium [extracellular]
   Genes: NHX1 [YDR456W] or NHA1 [YLR138W]

620. spermine transport
   H+ [cytoplasm] + spermine [extracellular] <=> H+ [extracellular] + spermine [cytoplasm]
   Genes: TPO2 [YGR138C] or TPO1 [YLL028W] or TPO4 [YOR273C] or TPO3 [YPR156C]

621. spermine transport
   H+ [vacuole] + spermine [cytoplasm] <=> H+ [cytoplasm] + spermine [vacuole]
   Genes: TPO2 [YGR138C] or TPO1 [YLL028W] or TPO4 [YOR273C] or TPO3 [YPR156C]

622. sulfate uniport
   sulphate [extracellular] => sulphate [cytoplasm]
   Genes: SUL1 [YBR294W] or SUL2 [YLR092W]

623. Putative sulfate transporter YPR003C
   sulphate [cytoplasm] <=> sulphate [endoplasmic reticulum]
   Genes: YPR003C
   Note: NOTES: added after new annotation (PR #142)

624. thiamine transport
   H+ [extracellular] + thiamine [extracellular] => H+ [cytoplasm] + thiamine [cytoplasm]
   Genes: THI7 [YLR237W] or NRT1 [YOR071C] or THI72 [YOR192C]

625. thiaminase
   H2O + thiamine => 4-amino-5-hydroxymethyl-2-methylpyrimidine + 5-(2-hydroxyethyl)-4-methylthiazole + H+  (cytoplasm)

626. UDPgalactose transport
   UDP-D-galactose [cytoplasm] => UDP-D-galactose [Golgi]
   Genes: HUT1 [YPL244C]

627. uracil transport
   H+ [extracellular] + uracil [extracellular] => H+ [cytoplasm] + uracil [cytoplasm]
   Genes: FUR4 [YBR021W]

628. yUMP synthetase, EC 5.4.99.-, 5.4.99.25, 5.4.99.44, 5.4.99.45
   ribose-5-phosphate + uracil <=> H2O + pseudouridine 5'-phosphate  (cytoplasm)
   Genes: DEG1 [YFL001W] or PUS2 [YGL063W] or PUS4 [YNL292W] or PUS1 [YPL212C]

629. pyrimidine-nucleoside phosphorylase (uracil)
   phosphate + uridine <=> alpha-D-ribose 1-phosphate(2-) + uracil  (cytoplasm)

630. urea transport
   2 H+ [extracellular] + urea [extracellular] <=> 2 H+ [cytoplasm] + urea [cytoplasm]
   Genes: DUR3 [YHL016C]

631. urea hydro-lyase (cyanamide-forming), EC 4.2.1.69
   urea <=> H2O + Cyanamide  (cytoplasm)
   Genes: DDI3 [YFL061W] or DDI2 [YNL335W]
   Note: NOTES: added after new annotation (PR #142)

632. uridine transport
   H+ [extracellular] + uridine [extracellular] => H+ [cytoplasm] + uridine [cytoplasm]
   Genes: FUI1 [YBL042C]

633. UTP transport
   FMN [mitochondrion] + H+ [cytoplasm] + UMP [mitochondrion] + UTP [cytoplasm] => FMN [cytoplasm] + H+ [mitochondrion] + UMP [cytoplasm] + UTP [mitochondrion]
   Genes: RIM2 [YBR192W]

634. UMP transport
   UMP [cytoplasm] <=> UMP [nucleus]

635. UMP transport
   UMP [extracellular] <=> UMP [cytoplasm]
   Note: NOTES: added after the Biolog update (PR #149); rhea:27926;UMP_P Source

636. UMP transport
   UMP [cytoplasm] <=> UMP [endoplasmic reticulum]
   Note: NOTES: added after Gapfilling (PR #185); MNXR105127

637. UDP-N-acetyl-D-glucosamine:dolichyl-phosphate N-acetyl-D-glucosamine phosphotransferase, EC 2.7.8.15
   dolichyl phosphate + UDP-N-acetyl-alpha-D-glucosamine <=> N-Acetyl-D-glucosaminyldiphosphodolichol + UMP  (endoplasmic reticulum)
   Genes: ALG7 [YBR243C]
   Note: NOTES: added after new annotation (PR #142)

638. UDP-N-acetylglucosamine transferase subunit ALG14 (Asparagine-linked glycosylation protein 14), EC 2.4.1.141
   UDP-N-acetyl-alpha-D-glucosamine + N-Acetyl-D-glucosaminyldiphosphodolichol <=> H+ + UDP + N,N'-Chitobiosyldiphosphodolichol  (endoplasmic reticulum)
   Genes: ALG14 [YBR070C] and ALG13 [YGL047W]
   Note: NOTES: added after new annotation (PR #142)

639. UTP/UMP antiport
   2 H+ [cytoplasm] + UMP [mitochondrion] + UTP [cytoplasm] => 2 H+ [mitochondrion] + UMP [cytoplasm] + UTP [mitochondrion]
   Genes: RIM2 [YBR192W]

640. water diffusion
   H2O [extracellular] <=> H2O [cytoplasm]
   Genes: AQY2 [YLL052C] or AQY1 [YPR192W]

641. zymosterol transport
   zymosterol [extracellular] <=> zymosterol [cell envelope]
   Genes: PDR11 [YIL013C] or AUS1 [YOR011W]

642. zymosterol transport
   zymosterol [cell envelope] <=> zymosterol [cytoplasm]
   Genes: PDR11 [YIL013C] or AUS1 [YOR011W]

643. zymosterol transport, cytoplasm-ER membrane
   zymosterol [cytoplasm] <=> zymosterol [endoplasmic reticulum membrane]

644. zymosterol transport, ER membrane-lipid particle
   zymosterol [endoplasmic reticulum membrane] <=> zymosterol [lipid particle]

645. trehalose transporter
   H+ [cytoplasm] + trehalose [cytoplasm] <=> H+ [extracellular] + trehalose [extracellular]
   Genes: MAL11 [YGR289C]

646. 1-phosphatidyl-1D-myo-inositol (1-16:0, 2-16:1) [cytoplasm] SLIME rxn
   1-phosphatidyl-1D-myo-inositol (1-16:0, 2-16:1) => 0.809028 1-phosphatidyl-1D-myo-inositol backbone + 0.256429 C16:0 chain + 0.254413 C16:1 chain  (cytoplasm)
   Note: NOTES: pseudo-reaction part of the SLIMEr formalism (PR #112); units in mg/gDWh

647. 1-phosphatidyl-1D-myo-inositol (1-16:1, 2-16:1) [cytoplasm] SLIME rxn
   1-phosphatidyl-1D-myo-inositol (1-16:1, 2-16:1) => 0.807012 1-phosphatidyl-1D-myo-inositol backbone + 0.508826 C16:1 chain  (cytoplasm)
   Note: NOTES: pseudo-reaction part of the SLIMEr formalism (PR #112); units in mg/gDWh

648. 1-phosphatidyl-1D-myo-inositol (1-18:0, 2-16:1) [cytoplasm] SLIME rxn
   1-phosphatidyl-1D-myo-inositol (1-18:0, 2-16:1) => 0.837082 1-phosphatidyl-1D-myo-inositol backbone + 0.254413 C16:1 chain + 0.284483 C18:0 chain  (cytoplasm)
   Note: NOTES: pseudo-reaction part of the SLIMEr formalism (PR #112); units in mg/gDWh

649. 1-phosphatidyl-1D-myo-inositol (1-18:1, 2-16:1) [cytoplasm] SLIME rxn
   1-phosphatidyl-1D-myo-inositol (1-18:1, 2-16:1) => 0.835066 1-phosphatidyl-1D-myo-inositol backbone + 0.254413 C16:1 chain + 0.282467 C18:1 chain  (cytoplasm)
   Note: NOTES: pseudo-reaction part of the SLIMEr formalism (PR #112); units in mg/gDWh

650. 1-phosphatidyl-1D-myo-inositol (1-16:0, 2-18:1) [cytoplasm] SLIME rxn
   1-phosphatidyl-1D-myo-inositol (1-16:0, 2-18:1) => 0.837082 1-phosphatidyl-1D-myo-inositol backbone + 0.256429 C16:0 chain + 0.282467 C18:1 chain  (cytoplasm)
   Note: NOTES: pseudo-reaction part of the SLIMEr formalism (PR #112); units in mg/gDWh

651. 1-phosphatidyl-1D-myo-inositol (1-16:1, 2-18:1) [cytoplasm] SLIME rxn
   1-phosphatidyl-1D-myo-inositol (1-16:1, 2-18:1) => 0.835066 1-phosphatidyl-1D-myo-inositol backbone + 0.254413 C16:1 chain + 0.282467 C18:1 chain  (cytoplasm)
   Note: NOTES: pseudo-reaction part of the SLIMEr formalism (PR #112); units in mg/gDWh

652. 1-phosphatidyl-1D-myo-inositol (1-18:0, 2-18:1) [cytoplasm] SLIME rxn
   1-phosphatidyl-1D-myo-inositol (1-18:0, 2-18:1) => 0.865136 1-phosphatidyl-1D-myo-inositol backbone + 0.284483 C18:0 chain + 0.282467 C18:1 chain  (cytoplasm)
   Note: NOTES: pseudo-reaction part of the SLIMEr formalism (PR #112); units in mg/gDWh

653. 1-phosphatidyl-1D-myo-inositol (1-18:1, 2-18:1) [cytoplasm] SLIME rxn
   1-phosphatidyl-1D-myo-inositol (1-18:1, 2-18:1) => 0.86312 1-phosphatidyl-1D-myo-inositol backbone + 0.564934 C18:1 chain  (cytoplasm)
   Note: NOTES: pseudo-reaction part of the SLIMEr formalism (PR #112); units in mg/gDWh

654. ergosteryl palmitoleate [endoplasmic reticulum membrane] SLIME rxn
   ergosteryl palmitoleate [endoplasmic reticulum membrane] => 0.633054 ergosterol ester backbone [endoplasmic reticulum membrane] + 0.254413 C16:1 chain [cytoplasm]
   Note: NOTES: pseudo-reaction part of the SLIMEr formalism (PR #112); units in mg/gDWh

655. ergosterol ester transport, ER membrane-cytoplasm
   ergosterol ester backbone [endoplasmic reticulum membrane] <=> ergosterol ester backbone [cytoplasm]
   Note: NOTES: pseudo-reaction part of the SLIMEr formalism (PR #112); units in mg/gDWh

656. ergosteryl oleate [endoplasmic reticulum membrane] SLIME rxn
   ergosteryl oleate [endoplasmic reticulum membrane] => 0.661108 ergosterol ester backbone [endoplasmic reticulum membrane] + 0.282467 C18:1 chain [cytoplasm]
   Note: NOTES: pseudo-reaction part of the SLIMEr formalism (PR #112); units in mg/gDWh

657. phosphatidyl-L-serine (1-16:0, 2-16:1) [endoplasmic reticulum membrane] SLIME rxn
   phosphatidyl-L-serine (1-16:0, 2-16:1) [endoplasmic reticulum membrane] => 0.733964 phosphatidyl-L-serine backbone [endoplasmic reticulum membrane] + 0.256429 C16:0 chain [cytoplasm] + 0.254413 C16:1 chain [cytoplasm]
   Note: NOTES: pseudo-reaction part of the SLIMEr formalism (PR #112); units in mg/gDWh

658. phosphatidyl-L-serine transport, ER membrane-cytoplasm
   phosphatidyl-L-serine backbone [endoplasmic reticulum membrane] <=> phosphatidyl-L-serine backbone [cytoplasm]
   Note: NOTES: pseudo-reaction part of the SLIMEr formalism (PR #112); units in mg/gDWh

659. phosphatidyl-L-serine (1-16:1, 2-16:1) [endoplasmic reticulum membrane] SLIME rxn
   phosphatidyl-L-serine (1-16:1, 2-16:1) [endoplasmic reticulum membrane] => 0.731948 phosphatidyl-L-serine backbone [endoplasmic reticulum membrane] + 0.508826 C16:1 chain [cytoplasm]
   Note: NOTES: pseudo-reaction part of the SLIMEr formalism (PR #112); units in mg/gDWh

660. phosphatidyl-L-serine (1-18:0, 2-16:1) [endoplasmic reticulum membrane] SLIME rxn
   phosphatidyl-L-serine (1-18:0, 2-16:1) [endoplasmic reticulum membrane] => 0.762018 phosphatidyl-L-serine backbone [endoplasmic reticulum membrane] + 0.254413 C16:1 chain [cytoplasm] + 0.284483 C18:0 chain [cytoplasm]
   Note: NOTES: pseudo-reaction part of the SLIMEr formalism (PR #112); units in mg/gDWh

661. phosphatidyl-L-serine (1-18:1, 2-16:1) [endoplasmic reticulum membrane] SLIME rxn
   phosphatidyl-L-serine (1-18:1, 2-16:1) [endoplasmic reticulum membrane] => 0.760002 phosphatidyl-L-serine backbone [endoplasmic reticulum membrane] + 0.254413 C16:1 chain [cytoplasm] + 0.282467 C18:1 chain [cytoplasm]
   Note: NOTES: pseudo-reaction part of the SLIMEr formalism (PR #112); units in mg/gDWh

662. phosphatidyl-L-serine (1-16:0, 2-18:1) [endoplasmic reticulum membrane] SLIME rxn
   phosphatidyl-L-serine (1-16:0, 2-18:1) [endoplasmic reticulum membrane] => 0.762018 phosphatidyl-L-serine backbone [endoplasmic reticulum membrane] + 0.256429 C16:0 chain [cytoplasm] + 0.282467 C18:1 chain [cytoplasm]
   Note: NOTES: pseudo-reaction part of the SLIMEr formalism (PR #112); units in mg/gDWh

663. phosphatidyl-L-serine (1-16:1, 2-18:1) [endoplasmic reticulum membrane] SLIME rxn
   phosphatidyl-L-serine (1-16:1, 2-18:1) [endoplasmic reticulum membrane] => 0.760002 phosphatidyl-L-serine backbone [endoplasmic reticulum membrane] + 0.254413 C16:1 chain [cytoplasm] + 0.282467 C18:1 chain [cytoplasm]
   Note: NOTES: pseudo-reaction part of the SLIMEr formalism (PR #112); units in mg/gDWh

664. phosphatidyl-L-serine (1-18:0, 2-18:1) [endoplasmic reticulum membrane] SLIME rxn
   phosphatidyl-L-serine (1-18:0, 2-18:1) [endoplasmic reticulum membrane] => 0.790072 phosphatidyl-L-serine backbone [endoplasmic reticulum membrane] + 0.284483 C18:0 chain [cytoplasm] + 0.282467 C18:1 chain [cytoplasm]
   Note: NOTES: pseudo-reaction part of the SLIMEr formalism (PR #112); units in mg/gDWh

665. phosphatidyl-L-serine (1-18:1, 2-18:1) [endoplasmic reticulum membrane] SLIME rxn
   phosphatidyl-L-serine (1-18:1, 2-18:1) [endoplasmic reticulum membrane] => 0.788056 phosphatidyl-L-serine backbone [endoplasmic reticulum membrane] + 0.564934 C18:1 chain [cytoplasm]
   Note: NOTES: pseudo-reaction part of the SLIMEr formalism (PR #112); units in mg/gDWh

666. phosphatidylcholine (1-16:0, 2-16:1) [endoplasmic reticulum membrane] SLIME rxn
   phosphatidylcholine (1-16:0, 2-16:1) [endoplasmic reticulum membrane] => 0.732035 phosphatidylcholine backbone [endoplasmic reticulum membrane] + 0.256429 C16:0 chain [cytoplasm] + 0.254413 C16:1 chain [cytoplasm]
   Note: NOTES: pseudo-reaction part of the SLIMEr formalism (PR #112); units in mg/gDWh

667. phosphatidylcholine transport, ER membrane-cytoplasm
   phosphatidylcholine backbone [endoplasmic reticulum membrane] <=> phosphatidylcholine backbone [cytoplasm]
   Note: NOTES: pseudo-reaction part of the SLIMEr formalism (PR #112); units in mg/gDWh

668. phosphatidylcholine (1-16:1, 2-16:1) [endoplasmic reticulum membrane] SLIME rxn
   phosphatidylcholine (1-16:1, 2-16:1) [endoplasmic reticulum membrane] => 0.730019 phosphatidylcholine backbone [endoplasmic reticulum membrane] + 0.508826 C16:1 chain [cytoplasm]
   Note: NOTES: pseudo-reaction part of the SLIMEr formalism (PR #112); units in mg/gDWh

669. phosphatidylcholine (1-18:0, 2-16:1) [endoplasmic reticulum membrane] SLIME rxn
   phosphatidylcholine (1-18:0, 2-16:1) [endoplasmic reticulum membrane] => 0.744089 phosphatidylcholine backbone [endoplasmic reticulum membrane] + 0.254413 C16:1 chain [cytoplasm] + 0.284483 C18:0 chain [cytoplasm]
   Note: NOTES: pseudo-reaction part of the SLIMEr formalism (PR #112); units in mg/gDWh

670. phosphatidylcholine (1-18:1, 2-16:1) [endoplasmic reticulum membrane] SLIME rxn
   phosphatidylcholine (1-18:1, 2-16:1) [endoplasmic reticulum membrane] => 0.742074 phosphatidylcholine backbone [endoplasmic reticulum membrane] + 0.254413 C16:1 chain [cytoplasm] + 0.282467 C18:1 chain [cytoplasm]
   Note: NOTES: pseudo-reaction part of the SLIMEr formalism (PR #112); units in mg/gDWh

671. phosphatidylcholine (1-16:0, 2-18:1) [endoplasmic reticulum membrane] SLIME rxn
   phosphatidylcholine (1-16:0, 2-18:1) [endoplasmic reticulum membrane] => 0.760089 phosphatidylcholine backbone [endoplasmic reticulum membrane] + 0.256429 C16:0 chain [cytoplasm] + 0.282467 C18:1 chain [cytoplasm]
   Note: NOTES: pseudo-reaction part of the SLIMEr formalism (PR #112); units in mg/gDWh

672. phosphatidylcholine (1-16:1, 2-18:1) [endoplasmic reticulum membrane] SLIME rxn
   phosphatidylcholine (1-16:1, 2-18:1) [endoplasmic reticulum membrane] => 0.758073 phosphatidylcholine backbone [endoplasmic reticulum membrane] + 0.254413 C16:1 chain [cytoplasm] + 0.282467 C18:1 chain [cytoplasm]
   Note: NOTES: pseudo-reaction part of the SLIMEr formalism (PR #112); units in mg/gDWh

673. phosphatidylcholine (1-18:0, 2-18:1) [endoplasmic reticulum membrane] SLIME rxn
   phosphatidylcholine (1-18:0, 2-18:1) [endoplasmic reticulum membrane] => 0.772143 phosphatidylcholine backbone [endoplasmic reticulum membrane] + 0.284483 C18:0 chain [cytoplasm] + 0.282467 C18:1 chain [cytoplasm]
   Note: NOTES: pseudo-reaction part of the SLIMEr formalism (PR #112); units in mg/gDWh

674. phosphatidylcholine (1-18:1, 2-18:1) [endoplasmic reticulum membrane] SLIME rxn
   phosphatidylcholine (1-18:1, 2-18:1) [endoplasmic reticulum membrane] => 0.770127 phosphatidylcholine backbone [endoplasmic reticulum membrane] + 0.564934 C18:1 chain [cytoplasm]
   Note: NOTES: pseudo-reaction part of the SLIMEr formalism (PR #112); units in mg/gDWh

675. triglyceride (1-16:0, 2-16:1, 3-16:0) [endoplasmic reticulum membrane] SLIME rxn
   triglyceride (1-16:0, 2-16:1, 3-16:0) [endoplasmic reticulum membrane] => 0.80532 triglyceride backbone [endoplasmic reticulum membrane] + 0.512858 C16:0 chain [cytoplasm] + 0.254413 C16:1 chain [cytoplasm]
   Note: NOTES: pseudo-reaction part of the SLIMEr formalism (PR #112); units in mg/gDWh

676. triglyceride transport, ER membrane-cytoplasm
   triglyceride backbone [endoplasmic reticulum membrane] <=> triglyceride backbone [cytoplasm]
   Note: NOTES: pseudo-reaction part of the SLIMEr formalism (PR #112); units in mg/gDWh

677. triglyceride (1-16:0, 2-18:1, 3-16:0) [endoplasmic reticulum membrane] SLIME rxn
   triglyceride (1-16:0, 2-18:1, 3-16:0) [endoplasmic reticulum membrane] => 0.833373 triglyceride backbone [endoplasmic reticulum membrane] + 0.512858 C16:0 chain [cytoplasm] + 0.282467 C18:1 chain [cytoplasm]
   Note: NOTES: pseudo-reaction part of the SLIMEr formalism (PR #112); units in mg/gDWh

678. triglyceride (1-16:1, 2-16:1, 3-16:0) [endoplasmic reticulum membrane] SLIME rxn
   triglyceride (1-16:1, 2-16:1, 3-16:0) [endoplasmic reticulum membrane] => 0.803304 triglyceride backbone [endoplasmic reticulum membrane] + 0.256429 C16:0 chain [cytoplasm] + 0.508826 C16:1 chain [cytoplasm]
   Note: NOTES: pseudo-reaction part of the SLIMEr formalism (PR #112); units in mg/gDWh

679. triglyceride (1-16:1, 2-18:1, 3-16:0) [endoplasmic reticulum membrane] SLIME rxn
   triglyceride (1-16:1, 2-18:1, 3-16:0) [endoplasmic reticulum membrane] => 0.831358 triglyceride backbone [endoplasmic reticulum membrane] + 0.256429 C16:0 chain [cytoplasm] + 0.254413 C16:1 chain [cytoplasm] + 0.282467 C18:1 chain [cytoplasm]
   Note: NOTES: pseudo-reaction part of the SLIMEr formalism (PR #112); units in mg/gDWh

680. triglyceride (1-18:0, 2-16:1, 3-16:0) [endoplasmic reticulum membrane] SLIME rxn
   triglyceride (1-18:0, 2-16:1, 3-16:0) [endoplasmic reticulum membrane] => 0.833373 triglyceride backbone [endoplasmic reticulum membrane] + 0.256429 C16:0 chain [cytoplasm] + 0.254413 C16:1 chain [cytoplasm] + 0.284483 C18:0 chain [cytoplasm]
   Note: NOTES: pseudo-reaction part of the SLIMEr formalism (PR #112); units in mg/gDWh

681. triglyceride (1-18:0, 2-18:1, 3-16:0) [endoplasmic reticulum membrane] SLIME rxn
   triglyceride (1-18:0, 2-18:1, 3-16:0) [endoplasmic reticulum membrane] => 0.861427 triglyceride backbone [endoplasmic reticulum membrane] + 0.256429 C16:0 chain [cytoplasm] + 0.284483 C18:0 chain [cytoplasm] + 0.282467 C18:1 chain [cytoplasm]
   Note: NOTES: pseudo-reaction part of the SLIMEr formalism (PR #112); units in mg/gDWh

682. triglyceride (1-18:1, 2-16:1, 3-16:0) [endoplasmic reticulum membrane] SLIME rxn
   triglyceride (1-18:1, 2-16:1, 3-16:0) [endoplasmic reticulum membrane] => 0.831358 triglyceride backbone [endoplasmic reticulum membrane] + 0.256429 C16:0 chain [cytoplasm] + 0.254413 C16:1 chain [cytoplasm] + 0.282467 C18:1 chain [cytoplasm]
   Note: NOTES: pseudo-reaction part of the SLIMEr formalism (PR #112); units in mg/gDWh

683. triglyceride (1-18:1, 2-18:1, 3-16:0) [endoplasmic reticulum membrane] SLIME rxn
   triglyceride (1-18:1, 2-18:1, 3-16:0) [endoplasmic reticulum membrane] => 0.859411 triglyceride backbone [endoplasmic reticulum membrane] + 0.256429 C16:0 chain [cytoplasm] + 0.564934 C18:1 chain [cytoplasm]
   Note: NOTES: pseudo-reaction part of the SLIMEr formalism (PR #112); units in mg/gDWh

684. triglyceride (1-16:0, 2-16:1, 3-16:1) [endoplasmic reticulum membrane] SLIME rxn
   triglyceride (1-16:0, 2-16:1, 3-16:1) [endoplasmic reticulum membrane] => 0.803304 triglyceride backbone [endoplasmic reticulum membrane] + 0.256429 C16:0 chain [cytoplasm] + 0.508826 C16:1 chain [cytoplasm]
   Note: NOTES: pseudo-reaction part of the SLIMEr formalism (PR #112); units in mg/gDWh

685. triglyceride (1-16:0, 2-18:1, 3-16:1) [endoplasmic reticulum membrane] SLIME rxn
   triglyceride (1-16:0, 2-18:1, 3-16:1) [endoplasmic reticulum membrane] => 0.831358 triglyceride backbone [endoplasmic reticulum membrane] + 0.256429 C16:0 chain [cytoplasm] + 0.254413 C16:1 chain [cytoplasm] + 0.282467 C18:1 chain [cytoplasm]
   Note: NOTES: pseudo-reaction part of the SLIMEr formalism (PR #112); units in mg/gDWh

686. triglyceride (1-16:1, 2-16:1, 3-16:1) [endoplasmic reticulum membrane] SLIME rxn
   triglyceride (1-16:1, 2-16:1, 3-16:1) [endoplasmic reticulum membrane] => 0.801288 triglyceride backbone [endoplasmic reticulum membrane] + 0.763239 C16:1 chain [cytoplasm]
   Note: NOTES: pseudo-reaction part of the SLIMEr formalism (PR #112); units in mg/gDWh

687. triglyceride (1-16:1, 2-18:1, 3-16:1) [endoplasmic reticulum membrane] SLIME rxn
   triglyceride (1-16:1, 2-18:1, 3-16:1) [endoplasmic reticulum membrane] => 0.829342 triglyceride backbone [endoplasmic reticulum membrane] + 0.508826 C16:1 chain [cytoplasm] + 0.282467 C18:1 chain [cytoplasm]
   Note: NOTES: pseudo-reaction part of the SLIMEr formalism (PR #112); units in mg/gDWh

688. triglyceride (1-18:0, 2-16:1, 3-16:1) [endoplasmic reticulum membrane] SLIME rxn
   triglyceride (1-18:0, 2-16:1, 3-16:1) [endoplasmic reticulum membrane] => 0.831358 triglyceride backbone [endoplasmic reticulum membrane] + 0.508826 C16:1 chain [cytoplasm] + 0.284483 C18:0 chain [cytoplasm]
   Note: NOTES: pseudo-reaction part of the SLIMEr formalism (PR #112); units in mg/gDWh

689. triglyceride (1-18:0, 2-18:1, 3-16:1) [endoplasmic reticulum membrane] SLIME rxn
   triglyceride (1-18:0, 2-18:1, 3-16:1) [endoplasmic reticulum membrane] => 0.859411 triglyceride backbone [endoplasmic reticulum membrane] + 0.254413 C16:1 chain [cytoplasm] + 0.284483 C18:0 chain [cytoplasm] + 0.282467 C18:1 chain [cytoplasm]
   Note: NOTES: pseudo-reaction part of the SLIMEr formalism (PR #112); units in mg/gDWh

690. triglyceride (1-18:1, 2-16:1, 3-16:1) [endoplasmic reticulum membrane] SLIME rxn
   triglyceride (1-18:1, 2-16:1, 3-16:1) [endoplasmic reticulum membrane] => 0.829342 triglyceride backbone [endoplasmic reticulum membrane] + 0.508826 C16:1 chain [cytoplasm] + 0.282467 C18:1 chain [cytoplasm]
   Note: NOTES: pseudo-reaction part of the SLIMEr formalism (PR #112); units in mg/gDWh

691. triglyceride (1-18:1, 2-18:1, 3-16:1) [endoplasmic reticulum membrane] SLIME rxn
   triglyceride (1-18:1, 2-18:1, 3-16:1) [endoplasmic reticulum membrane] => 0.857395 triglyceride backbone [endoplasmic reticulum membrane] + 0.254413 C16:1 chain [cytoplasm] + 0.564934 C18:1 chain [cytoplasm]
   Note: NOTES: pseudo-reaction part of the SLIMEr formalism (PR #112); units in mg/gDWh

692. triglyceride (1-16:0, 2-16:1, 3-18:0) [endoplasmic reticulum membrane] SLIME rxn
   triglyceride (1-16:0, 2-16:1, 3-18:0) [endoplasmic reticulum membrane] => 0.833373 triglyceride backbone [endoplasmic reticulum membrane] + 0.256429 C16:0 chain [cytoplasm] + 0.254413 C16:1 chain [cytoplasm] + 0.284483 C18:0 chain [cytoplasm]
   Note: NOTES: pseudo-reaction part of the SLIMEr formalism (PR #112); units in mg/gDWh

693. triglyceride (1-16:0, 2-18:1, 3-18:0) [endoplasmic reticulum membrane] SLIME rxn
   triglyceride (1-16:0, 2-18:1, 3-18:0) [endoplasmic reticulum membrane] => 0.861427 triglyceride backbone [endoplasmic reticulum membrane] + 0.256429 C16:0 chain [cytoplasm] + 0.284483 C18:0 chain [cytoplasm] + 0.282467 C18:1 chain [cytoplasm]
   Note: NOTES: pseudo-reaction part of the SLIMEr formalism (PR #112); units in mg/gDWh